Pentose and glucuronate interconversions in Escherichia coli DEC2D
Subsystem of AGORA2 Escherichia coli DEC2D, a genome-scale metabolic model of Escherichia coli DEC2D, version 2.01. It holds 32 reactions and 59 genes.

- 2-Dehydro-3-deoxy-L-pentonate ⇌ glycolaldehyde + Pyruvate in the cytosol. 2-dehydro-3-deoxy-D-pentonate aldolase, encoded by WP_001198717.1.
- 2-Dehydro-3-deoxy-D-fuconate ⇌ (R)-lactaldehyde + Pyruvate in the cytosol. 2-Dehydro-3-deoxy-D-fuconate glycolaldehyde, encoded by WP_001198717.1.
- proton + (R)-lactaldehyde + Nicotinamide adenine dinucleotide - reduced ⇌ (R)-propane-1,2-diol + Nicotinamide adenine dinucleotide in the cytosol. lacaldehyde reductase (R-propane-1,2-diol forming) (EC 1.1.1.77), encoded by WP_000013592.1 or BE94_RS08035.
- proton + (R)-lactaldehyde + Nicotinamide adenine dinucleotide phosphate - reduced ⇌ (R)-propane-1,2-diol + Nicotinamide adenine dinucleotide phosphate in the cytosol. Lacaldehyde reductase (R-propane-1,2-diol forming), NADPH (EC 1.1.1.21), encoded by BE94_RS12030.
- D-ribulose 5-phosphate(2-) ⇌ D-Arabinose 5-phosphate in the cytosol. arabinose-5-phosphate isomerase (EC 5.3.1.13), encoded by (BE94_RS05830 or BE94_RS07940) or BE94_RS07795.
- D-Arabinose + ATP ⇌ ADP + D-Arabinose 5-phosphate + proton in the cytosol. ATP:D-arabinose 5-phosphotransferase, encoded by BE94_RS03280.
- D-Arabitol + Nicotinamide adenine dinucleotide ⇌ proton + Nicotinamide adenine dinucleotide - reduced + D-xylulose in the cytosol. D-arabitol dehydrogenase (EC 1.1.1.11), encoded by (BE94_RS11410 or WP_000660943.1) or (BE94_RS11410 or WP_000660943.1).
- aldehydo-D-xylose ⇌ D-xylulose in the cytosol. xylose isomerase (EC 5.3.1.5), encoded by (BE94_RS04110 or WP_001149592.1) or (WP_000789981.1 or BE94_RS12745).
- D-Altronate → 2-Dehydro-3-deoxy-D-gluconate + Water in the cytosol. altronate hydrolase (EC 4.2.1.7), encoded by WP_001199372.1 or BE94_RS06300.
- 2-Dehydro-3-deoxy-D-gluconate + ATP → 2-Dehydro-3-deoxy-D-gluconate 6-phosphate + ADP + proton in the cytosol. 2-dehydro-3-deoxygluconokinase (EC 2.7.1.178, 2.7.1.45), encoded by BE94_RS04365.
- 2-Dehydro-3-deoxy-D-gluconate + Nicotinamide adenine dinucleotide ⇌ 2,5-Diketo-3-deoxy-D-gluconate + proton + Nicotinamide adenine dinucleotide - reduced in the cytosol. 2-deoxy-D-gluconate 3-dehydrogenase, encoded by WP_000603518.1 or BE94_RS07800.
- L-arabinose ⇌ L-Ribulose in the cytosol. L-arabinose isomerase (EC 5.3.1.4), encoded by (BE94_RS21880 or WP_000151734.1) or (WP_001170687.1 or BE94_RS14670 or BE94_RS11610 or BE94_RS11665).
- 2-Deoxy-D-gluconate + Nicotinamide adenine dinucleotide ⇌ 3-Dehydro-2-deoxy-D-gluconate + proton + Nicotinamide adenine dinucleotide - reduced in the cytosol. 2-deoxy-D-gluconate 3-dehydrogenase, encoded by WP_000603518.1 or BE94_RS07800.
- D-ribose ⇌ D-ribulose in the cytosol. D ribose aldose ketose isomerase, encoded by BE94_RS15975.
- L-Galactono-1,4-lactone + O2 ⇌ L-ascorbate + Hydrogen peroxide + proton in the cytosol. L-Galactono-1,4-lactone:oxygen 3-oxidoreductase, encoded by WP_000853959.1.
- D-gluconate + Nicotinamide adenine dinucleotide ⇌ 5-Dehydro-D-gluconate + proton + Nicotinamide adenine dinucleotide - reduced in the cytosol. D-Gluconate:NAD+ 5-oxidoreductase, encoded by WP_000998695.1.
- gamma-D-Galactonolactone + Water ⇌ D-Galactonate + proton in the cytosol. D-Galactono-1,4-lactone hydroxyacylhydrolase, encoded by WP_000635534.1.
- ATP + D-Galacturonate ⇌ ADP + D-Galacturonate 1-phosphate in the cytosol. ATP:D-galacturonate 1-phosphotransferase, encoded by WP_001295424.1.
- D-glucuronate ⇌ D-Fructuronate in the cytosol. glucuronate isomerase (D-glucuronate) (EC 5.3.1.12), encoded by (BE94_RS06295 or WP_000187442.1) or WP_000586415.1.
- D-Mannonate + Nicotinamide adenine dinucleotide ⇌ D-Fructuronate + proton + Nicotinamide adenine dinucleotide - reduced in the cytosol. Mannonate oxidoreductase (EC 1.1.1.57), encoded by (BE94_RS14840 or BE94_RS06710 or WP_000526705.1 or WP_001091921.1 or BE94_RS22550) or (WP_000208194.1 or WP_001339998.1).
- D-Galacturonate ⇌ D-Tagaturonate in the cytosol. glucuronate isomerase (D-galacturonate) (EC 5.3.1.12), encoded by (WP_000187442.1 or BE94_RS06295) or WP_000586415.1.
- D-Altronate + Nicotinamide adenine dinucleotide ⇌ proton + Nicotinamide adenine dinucleotide - reduced + D-Tagaturonate in the cytosol. tagaturonate reductase (EC 1.1.1.58), encoded by WP_000854637.1 or BE94_RS14930.
- 3-keto-L-gulonate-6-phosphate + proton → Carbon dioxide + L-Xylulose 5-phosphate in the cytosol. 3-keto-L-gulonate 6-phosphate decarboxylase (EC 4.1.1.85), encoded by BE94_RS00515.
- L-Ribulose 5-phosphate ⇌ L-Xylulose 5-phosphate in the cytosol. L-ribulose-5-phosphate 3-epimerase (EC 5.1.3.22, 5.-.-.-), encoded by 868141.3.4020_38.peg or 868141.3.4983_37.peg.
- D-Mannonate → 2-Dehydro-3-deoxy-D-gluconate + Water in the cytosol. D-mannonate hydrolyase (EC 4.2.1.8), encoded by WP_000438591.1 or BE94_RS22555.
- ATP + D-ribulose 5-phosphate(2-) ⇌ ADP + proton + D-Ribulose 1,5-bisphosphate in the cytosol. ATP:D-ribulose-5-phosphate 1-phosphotransferase (EC 2.7.1.19), encoded by WP_001274685.1 or (BE94_RS01515 or BE94_RS22235).
- L-Ribulose 5-phosphate ⇌ D-xylulose 5-phosphate(2-) in the cytosol. L-ribulose-phosphate 4-epimerase (EC 5.1.3.4), encoded by BE94_RS21885 or WP_000888696.1 or WP_001170828.1 or WP_000893159.1.
- ATP + L-xylulose ⇌ ADP + proton + L-Xylulose 1-phosphate in the cytosol. Rhamnulokinase (EC 2.7.1.5), encoded by BE94_RS02150 or WP_000144097.1.
- UDPglucose ⇌ Water + UDP-4-dehydro-6-deoxy-D-glucose in the cytosol. UDP-glucose 4,6-hydro-lyase (UDP-4-dehydro-6-deoxy-D-glucose-forming), encoded by WP_000438591.1 or BE94_RS22555.
- Water + 2 Nicotinamide adenine dinucleotide + UDPglucose ⇌ 3 proton + 2 Nicotinamide adenine dinucleotide - reduced + UDP-D-glucuronate in the cytosol. UDPglucoseNAD+ oxidoreductase (EC 1.1.1.22), encoded by WP_000704874.1 or BE94_RS11910.
- 3-dehydro-L-gulonate + Nicotinamide adenine dinucleotide phosphate ⇌ (4R,5S)-4,5,6-trihydroxy-2,3-dioxohexanoate + proton + Nicotinamide adenine dinucleotide phosphate - reduced in the cytosol. 3-Dehydro-L-gulonate:NAD+ 2-oxidoreductase (EC 1.1.1.130), encoded by BE94_RS04065 or BE94_RS04065.
- (4R,5S)-4,5,6-trihydroxy-2,3-dioxohexanoate + proton + Nicotinamide adenine dinucleotide - reduced → 3-dehydro-L-gulonate + Nicotinamide adenine dinucleotide in the cytosol. 2,3 dioxo-L-gulonate reductase (EC 1.1.1.-), encoded by BE94_RS04065 or BE94_RS04065.